Fatty acid degradation in Streptococcus suis (strain BM407)
Subsystem of Path2Models BMID000000141433, a genome-scale metabolic model of Streptococcus suis (strain BM407). It holds 5 reactions and 7 genes.
The model assigns no subsystems; reactions are grouped by the KEGG pathway of their KEGG reaction, so a group may be only a fragment of its pathway. Arrows are two-way because the pipeline did not curate directions.

1. butanoyl-CoA:acetyl-CoA C-butanoyltransferase, EC 2.3.1.155, 2.3.1.16, 2.3.1.9
   CoA + 3-oxohexanoyl-CoA <-> acetyl-CoA(4-) + butanoyl-CoA  (intracellular)
   Genes: SSUBM407_RS07940 [SSUBM407_1528]

2. Acetyl-CoA:acetyl-CoA C-acetyltransferase, EC 2.3.1.16, 2.3.1.9
   CoA + acetoacetyl-CoA(4-) <-> 2 acetyl-CoA(4-)  (intracellular)
   Genes: SSUBM407_RS07940 [SSUBM407_1528]

3. primary_alcohol:NAD+ oxidoreductase, EC 1.1.1.1, 1.1.1.71
   H(+) + NADH(2-) + aldehyde <-> NAD(+) + a primary alcohol  (intracellular)
   Genes: adhP [SSUBM407_0251] or adhE [SSUBM407_0252] or SSUBM407_RS03130 [SSUBM407_0572] or MetaCyc_GJD0_288_MONOMER or MetaCyc_GJD0_289_MONOMER

4. (S)-Hydroxydecanoyl-CoA hydro-lyase, EC 4.2.1.17, 4.2.1.74
   H2O + trans-dec-2-enoyl-CoA <-> (S)-3-hydroxydecanoyl-CoA  (intracellular)
   Genes: MetaCyc_GJD0_1762_MONOMER

5. (S)-3-Hydroxybutanoyl-CoA hydro-lyase, EC 4.2.1.-, 4.2.1.116, 4.2.1.17, 4.2.1.55
   H2O + crotonoyl-CoA(4-) <-> (S)-3-hydroxybutanoyl-CoA(4-)  (intracellular)
   Genes: MetaCyc_GJD0_1762_MONOMER

Genes: SSUBM407_RS07940, adhP, adhE, SSUBM407_RS03130, MetaCyc_GJD0_288_MONOMER, MetaCyc_GJD0_289_MONOMER, MetaCyc_GJD0_1762_MONOMER